Propanoate metabolism in Streptomyces albus DSM 41398
Subsystem of EMBL GEMs Streptomyces albus DSM 41398, a genome-scale metabolic model of Streptomyces albus DSM 41398. It holds 3 reactions and 8 genes.
The model file names no subsystems; reactions are grouped by the subsystem or pathway that their identifiers have in BiGG, VMH, KEGG or MetaCyc, so a group may be only a fragment of its pathway.

- ATP + CoA + Propionate (n-C3:0) → AMP + Propanoyl-CoA + Diphosphate in the cytosol. Acetyl-CoA synthase (propionate) (EC 6.2.1.17), encoded by WP_040250155.1 or WP_040255415.1 or WP_078844707.1.
- ATP + Bicarbonate + Propanoyl-CoA → ADP + H+ + (S)-Methylmalonyl-CoA + Phosphate in the cytosol. Propionyl-CoA carboxylase (EC 6.4.1.3), encoded by (WP_040248939.1 and WP_040252299.1) or (WP_040252297.1 and WP_040252299.1) or (WP_040252297.1 and WP_040253065.1).
- CoA + NAD+ + (S)-Methylmalonate semialdehyde → CO2 + NADH + Propanoyl-CoA in the cytosol. (S)-Methylmalonate semialdehyde:NAD+ oxidoreductase (CoA-propanoylating) (EC 1.2.1.27), encoded by WP_040253334.1.

Genes: WP_040250155.1, WP_040255415.1, WP_078844707.1, WP_040253334.1, WP_040248939.1, WP_040252299.1, WP_040252297.1, WP_040253065.1